Glycerophospholipid metabolism in Clostridium botulinum (strain Kyoto / Type A2)
Subsystem of Path2Models BMID000000141819, a genome-scale metabolic model of Clostridium botulinum (strain Kyoto / Type A2). It holds 24 reactions and 28 genes.
The model assigns no subsystems; reactions are grouped by the KEGG pathway of their KEGG reaction, so a group may be only a fragment of its pathway. Arrows are two-way because the pipeline did not curate directions.

- H(+) + CMP + 3-sn-phosphatidyl-L-serine <-> a CDP-diacylglycerol + L-serine in the intracellular. CDP-diacylglycerol:L-serine 3-phosphatidyltransferase (EC 2.7.8.8), encoded by CLM_0247 or MetaCyc_GCO3_234_MONOMER.
- H(+) + diphosphate(3-) + a CDP-diacylglycerol <-> H(+) + a 1,2-diacylglycerol-3-phosphate + CTP(3-) in the intracellular. CTP:phosphatidate cytidyltransferase (EC 2.7.7.41), encoded by CLM_2723 or MetaCyc_GCO3_2643_MONOMER.
- a 1,2-diacylglycerol-3-phosphate + CoA <-> 1-acyl-sn-glycerol 3-phosphate + acyl-CoA in the intracellular. acyl-CoA:1-acyl-sn-glycerol-3-phosphate 2-O-acyltransferase (EC 2.3.1.51), encoded by CLM_0258 or CLM_0495 or MetaCyc_GCO3_475_MONOMER.
- CoA + 1-acyl-sn-glycerol 3-phosphate <-> acyl-CoA + sn-glycerol 3-phosphate(2-) in the intracellular. acyl-CoA:sn-glycerol-3-phosphate 1-O-acyltransferase (EC 2.3.1.15), encoded by CLM_2750 or MetaCyc_GCO3_2670_MONOMER or MetaCyc_GCO3_244_MONOMER.
- H2O + sn-glycerol 3-phosphate(2-) <-> H(+) + 1,2-diacyl-sn-glycerol + sn-glycerol 3-phosphate(2-) in the intracellular. Phosphatidylglycerol cholinephosphohydrolase (EC 3.1.4.3), encoded by CLM_2998.
- H(+) + a 1,2-diacylglycerol-3-phosphate + ADP <-> ATP + 1,2-diacyl-sn-glycerol in the intracellular. ATP:1,2-diacylglycerol 3-phosphotransferase (EC 2.7.1.107), encoded by CLM_3342 or MetaCyc_GCO3_3243_MONOMER.
- H(+) + choline phosphate + 1,2-diacyl-sn-glycerol <-> a 1,2-diacyl-sn-glycero-3-phosphocholine + H2O in the intracellular. Phosphatidylcholine cholinephosphohydrolase (EC 3.1.4.3), encoded by CLM_2998 or MetaCyc_GCO3_2909_MONOMER.
- H(+) + 2-acylglycerophosphocholine + fatty acid anion <-> H(+) + a 1,2-diacyl-sn-glycero-3-phosphocholine + H2O in the intracellular. Phosphatidylcholine 1-acylhydrolase (EC 3.1.1.32), no gene assigned.
- H(+) + fatty acid anion + 1-acylglycerophosphocholine <-> H(+) + a 1,2-diacyl-sn-glycero-3-phosphocholine + H2O in the intracellular. Phosphatidylcholine 2-acylhydrolase (EC 3.1.1.4), no gene assigned.
- H(+) + a 1,2-diacylglycerol-3-phosphate + choline <-> a 1,2-diacyl-sn-glycero-3-phosphocholine + H2O in the intracellular. Phosphatidylcholine phosphatidohydrolase (EC 3.1.4.4), no gene assigned.
- H2O + sn-glycero-3-phosphoethanolamine zwitterion <-> phosphoethanolamine + 1,2-diacyl-sn-glycerol in the intracellular. Phosphatidylethanolamine ethanolaminephosphohydrolase (EC 3.1.4.3), encoded by CLM_2998.
- 1,2-diacyl-sn-glycerol + phosphate <-> a 1,2-diacylglycerol-3-phosphate + H2O in the intracellular. 1,2-diacyl-sn-glycerol 3-phosphate phosphohydrolase (EC 3.1.3.4, 3.1.3.81), encoded by CLM_3342.
- H(+) + a 1,2-diacylglycerol-3-phosphate + CDP <-> 1,2-diacyl-sn-glycerol + CTP(3-) in the intracellular. CTP:1,2-diacyl-sn-glycerol 3-phosphotransferase (EC 2.7.1.174), encoded by CLM_3342.
- H2O + sn-glycero-3-phosphoethanolamine zwitterion <-> H(+) + ethanolamine + sn-glycerol 3-phosphate(2-) in the intracellular. sn-Glycero-3-phosphoethanolamine glycerophosphohydrolase (EC 3.1.4.2, 3.1.4.46), encoded by CLM_1343 or CLM_3323 or CLM_3623.
- ethanolamine + 3-sn-phosphatidyl-L-serine <-> sn-glycero-3-phosphoethanolamine zwitterion + L-serine in the intracellular. L-1-phosphatidylethanolamine:L-serine phosphatidyltransferase (EC 2.7.8.29), encoded by CLM_0028.
- H(+) + 3-sn-phosphatidyl-L-serine <-> CO(2) + sn-glycero-3-phosphoethanolamine zwitterion in the intracellular. Phsophatidyl-L-serine carboxy-lyase (EC 4.1.1.65), encoded by CLM_0028 or MetaCyc_GCO3_26_MONOMER.
- H(+) + NADH(2-) + glycerone phosphate <-> sn-glycerol 3-phosphate(2-) + NAD(+) in the intracellular. sn-Glycerol-3-phosphate:NAD+ 2-oxidoreductase (EC 1.1.1.261, 1.1.1.8, 1.1.1.94), encoded by CLM_2823.
- H(+) + NADPH + glycerone phosphate <-> NADP(+) + sn-glycerol 3-phosphate(2-) in the intracellular. sn-Glycerol-3-phosphate:NADP+ 2-oxidoreductase (EC 1.1.1.261, 1.1.1.94), encoded by CLM_2823 or MetaCyc_GCO3_2736_MONOMER.
- H(+) + sn-glycerol 3-phosphate(2-) + FAD <-> H(+) + FADH2 + glycerone phosphate in the intracellular. sn-Glycerol-3-phosphate:(acceptor) 2-oxidoreductase (EC 1.1.5.3, 1.1.99.5), encoded by CLM_1228 or CLM_2451.
- H2O + L-alpha-glycerophosphocholine <-> H(+) + sn-glycerol 3-phosphate(2-) + choline in the intracellular. sn-Glycero-3-phosphocholine glycerophosphohydrolase (EC 3.1.4.2, 3.1.4.46), encoded by CLM_1343 or CLM_3323 or CLM_3623.
- H(+) + CMP + 3-(3-sn-phosphatidyl)-sn-glycerol 1-phosphate <-> a CDP-diacylglycerol + sn-glycerol 3-phosphate(2-) in the intracellular. CDP-diacylglycerol:sn-glycerol-3-phosphate 3-phosphatidyltransferase (EC 2.7.8.5), encoded by CLM_1176 or CLM_2698 or MetaCyc_GCO3_2618_MONOMER.
- H(+) + CMP + a cardiolipin <-> a CDP-diacylglycerol + sn-glycerol 3-phosphate(2-) in the intracellular. CDP-diacylglycerol:phosphatidylglycerol 3-phosphatidyltransferase (EC 2.7.8.-, 2.7.8.5), encoded by CLM_3038 or MetaCyc_GCO3_2949_MONOMER.
- alditol + a cardiolipin <-> 2 sn-glycerol 3-phosphate(2-) in the intracellular. R07390 (EC 2.7.8.-), encoded by CLM_3038 or MetaCyc_GCO3_2949_MONOMER.
- H2O + 3-(3-sn-phosphatidyl)-sn-glycerol 1-phosphate <-> sn-glycerol 3-phosphate(2-) + phosphate in the intracellular. Phosphatidylglycerophosphate phosphohydrolase (EC 3.1.3.27), no gene assigned.

Genes: CLM_0247, MetaCyc_GCO3_234_MONOMER, CLM_0258, CLM_0495, MetaCyc_GCO3_475_MONOMER, CLM_2750, MetaCyc_GCO3_2670_MONOMER, MetaCyc_GCO3_244_MONOMER, CLM_3342, MetaCyc_GCO3_3243_MONOMER, CLM_2998, MetaCyc_GCO3_2909_MONOMER, CLM_1343, CLM_3323, CLM_3623, CLM_2823, MetaCyc_GCO3_2736_MONOMER, CLM_1228, CLM_2451, CLM_2723, MetaCyc_GCO3_2643_MONOMER, CLM_0028, MetaCyc_GCO3_26_MONOMER, CLM_1176, CLM_2698, MetaCyc_GCO3_2618_MONOMER, CLM_3038, MetaCyc_GCO3_2949_MONOMER